A KEGG organism pathway
Organism: Mannheimia haemolytica D153 (Prokaryotes > Bacteria > other Gammaproteobacteria > Mannheimia)
Derived from the reference map by orthology, which does not show that the pathway is active here.

Interactions and regulation (reference wiring, genes placed by orthology):
* Orthophosphate is linked to F382_01675 [phoR] (relation type not given).
* F382_01675 [phoR] activates F382_01670 [phoB] by phosphorylation.
* Nitrate/Nitrite is linked to F382_02315 [narQ] (relation type not given).
* F382_02315 [narQ] activates F382_10290 [narP] by phosphorylation.
* F382_01510 [cpxA] activates F382_01500 [cpxR] by phosphorylation.
* Ubiquinone/Menaquinone/2-Demethylmenaquinone inhibits F382_12820 [arcB].
* F382_12820 [arcB] activates F382_10130 [arcA] by phosphorylation.
* glnD activates F382_07150 [glnB].
* Tetrathionate is linked to F382_11550 [ttrS] (relation type not given).
* F382_11550 [ttrS] activates F382_11555 [ttrR] by phosphorylation.
* F382_11555 [ttrR] induces expression of F382_11515 [ttrA], F382_11525 [ttrB] and F382_11520 [ttrC].

Genes:
* F382_01675: ATPase [K07636; EC 2.7.13.3]
* F382_01670: PhoB family transcriptional regulator [K07657]
* F382_01650: phosphate ABC transporter substrate-binding protein [K02040]
* F382_01510: hypothetical protein [K07640; EC 2.7.13.3]
* F382_01500: transcriptional regulator [K07662]
* F382_07255: pentahemic C cytochrome [K03532]
* F382_09625: cytochrome C nitrate reductase [K03532]
* F382_09630: trimethylamine N-oxide reductase I catalytic subunit [K07811; EC 1.7.2.3]
* F382_09635: molecular chaperone TorD [K03533]
* F382_12820: aerobic respiration control protein [K07648; EC 2.7.13.3]
* F382_10130: transcriptional regulator [K07773]
* dnaA (F382_05150): chromosomal replication initiation protein [K02313]
* F382_07440: C4-dicarboxylate ABC transporter [K07792]
* F382_06210: C4-dicarboxylate ABC transporter [K07792]
* F382_02315: ATPase [K07674; EC 2.7.13.3]
* F382_10290: transcriptional regulator [K07685]
* F382_08470: fumarate reductase flavoprotein subunit [K00244; EC 1.3.5.1]
* F382_08475: fumarate reductase iron-sulfur subunit [K00245; EC 1.3.5.1]
* F382_08480: fumarate reductase [K00246]
* F382_08485: fumarate reductase [K00247]
* F382_01930: carbon storage regulator [K03563]
* glnD (F382_00270): PII uridylyl-transferase [K00990; EC 2.7.7.59]
* F382_07150: nitrogen regulatory protein P-II [K04751]
* glnA (F382_09230): glutamine synthetase [K01915; EC 6.3.1.2]
* F382_11550: tetrathionate reductase [K13040; EC 2.7.13.3]
* F382_11555: Tetrathionate response regulatory protein TtrR [K13041]
* F382_11515: tetrathionate reductase subunit A [K08357]
* F382_11525: tetrathionate reductase subunit B [K08358]
* F382_11520: tetrathionate reductase [K08359]
* F382_09485: transcriptional regulator [K10914]
* F382_03330: cytochrome BD oxidase subunit I [K00425; EC 7.1.1.7]
* F382_03325: cytochrome BD oxidase subunit II [K00426; EC 7.1.1.7]
* F382_08090: sugar ABC transporter substrate-binding protein [K01991]
* F382_08120: UDP-N-acetylglucosamine 2-epimerase [K01791; EC 5.1.3.14]
* wecC (F382_08115): UDP-N-acetyl-D-mannosamine dehydrogenase [K02472; EC 1.1.1.336]
* wecC (F382_09220): UDP-N-acetyl-D-mannosamine dehydrogenase [K02472; EC 1.1.1.336]

The pathway described above: Two-component system - Mannheimia haemolytica D153
KEGG pathway mhae02020
Class: Environmental Information Processing > Signal transduction

Two-component signal transduction systems enable bacteria to sense, respond, and adapt to changes in their environment or in their intracellular state. Each two-component system consists of a sensor protein-histidine kinase (HK) and a response regulator (RR). In the prototypical two-component pathway, the sensor HK phosphorylates its own conserved His residue in response to a signal(s) in the environment. Subsequently, the phosphoryl group of HK is transferred onto a specific Asp residue on the RR. The activated RR can then effect changes in cellular physiology, often by regulating gene expression. Two-component pathways thus often enable cells to sense and respond to stimuli by inducing changes in transcription.
